EMBL GEMs Mobiluncus mulieris ATCC 35243, a genome-scale metabolic model of Mobiluncus mulieris ATCC 35243: subsystems with one or two reactions
The model file names no subsystems; reactions are grouped by the subsystem or pathway that their identifiers have in BiGG, VMH, KEGG or MetaCyc, so a group may be only a fragment of its pathway.

Aminosugars metabolism
1. Phosphoacetylglucosamine mutase, EC 5.4.2.3
   N-Acetyl-D-glucosamine 6-phosphate <=> N-Acetyl-D-glucosamine 1-phosphate  (cytosol)
   Genes: glmM

Propanoate metabolism
1. Acetyl-CoA synthase (propionate), EC 6.2.1.17
   ATP + Coenzyme A + Propionate (n-C3:0) => AMP + Propanoyl-CoA + Diphosphate  (cytosol)

Nucleotide Metabolism
1. Adenylate kinase (Inorganic triphosphate), EC 2.7.4.3
   AMP + Inorganic triphosphate <=> ADP + Diphosphate  (cytosol)
   Genes: WP_004013129.1
2. 5-Methylcytosine aminohydrolase, EC 3.5.4.1
   H+ + H2O + 5-Methylcytosine <=> Ammonium + Thymine  (cytosol)
   Genes: WP_004013400.1

Nucleotides
1. Adenylate kinase (d form)
   DAMP + DATP <=> 2 DADP  (cytosol)
   Genes: WP_004013129.1

IMP Biosynthesis
1. Phosphoribosylaminoimidazole carboxylase, EC 4.1.1.21
   5-amino-1-(5-phospho-D-ribosyl)imidazole + CO2 <=> 5-amino-1-(5-phospho-D-ribosyl)imidazole-4-carboxylate + H+  (cytosol)
   Genes: WP_004011660.1 and WP_004011661.1

Stickland Reaction
1. D-alanine transaminase, EC 2.6.1.21
   2-Oxoglutarate + D-Alanine <=> D-Glutamate + Pyruvate  (cytosol)

Glycerolipid metabolism
1. Alcohol dehydrogenase  glycerol  NADP, EC 1.1.1.72
   D-Glyceraldehyde + H+ + Nicotinamide adenine dinucleotide phosphate - reduced => Glycerol + Nicotinamide adenine dinucleotide phosphate  (cytosol)
   Genes: WP_004012325.1
2. Dihydroxyacetone kinase, EC 2.7.1.29
   ATP + Dihydroxyacetone => ADP + Dihydroxyacetone phosphate + H+  (cytosol)
   Genes: F4555_RS07150

Redox Metabolism
1. Aldehyde dehydrogenase  formaldehyde  NAD, EC 1.2.1.46
   Formaldehyde + H2O + Nicotinamide adenine dinucleotide => Formate + 2 H+ + Nicotinamide adenine dinucleotide - reduced  (cytosol)
   Genes: WP_004013620.1
2. CYTBD2
   2 H+ [cytosol] + Menaquinol 8 [cytosol] + 0.5 O2 [cytosol] => H2O [cytosol] + Menaquinone 8 [cytosol] + 2 H+ [extracellular space]
   Genes: WP_004012271.1 and WP_004012272.1 and WP_004012273.1 and WP_004012274.1

Ubiquinone Biosynthesis
1. S-adenosylmethione:2-demthylmenaquinone methyltransferase (menaquinone 8)
   2-Demethylmenaquinone 8 + S-Adenosyl-L-methionine + H+ => S-Adenosyl-L-homocysteine + Menaquinol 8  (cytosol)
   Genes: WP_004011595.1

Starch metabolism
1. Amylose hydrolysis by alpha-1,4-amylase
   199 H2O + Amylose (n=300 repeat units, alpha-1,4-glc) => 100 D-Glucose + 100 Maltose  (extracellular space)
   Genes: WP_004012044.1

ARG transport
1. Arginine/ornithine antiporter
   Ornithine [cytosol] + L-Arginine [extracellular space] <=> L-Arginine [cytosol] + Ornithine [extracellular space]

Aromatic Compound degradation
1. Benzoylsuccinyl-CoA thiolase
   Coenzyme A + 4 H+ + O-Succinylbenzoyl-CoA <=> Succinyl-CoA + Benzoyl-CoA  (cytosol)
2. Succinyl:benzoate CoA transferase
   4 H+ + Succinyl-CoA + Benzoate <=> Succinate + Benzoyl-CoA  (cytosol)

Fatty Acid Metabolism
1. Stearoyl CoA desaturase  n C180CoA   n C181CoA, EC 1.14.19.1
   H+ + Nicotinamide adenine dinucleotide phosphate - reduced + O2 + Stearoyl-CoA (n-C18:0CoA) => 2 H2O + Nicotinamide adenine dinucleotide phosphate + Octadecenoyl-CoA (n-C18:1CoA)  (cytosol)
2. Fatty acid oxidation (tetradecanoate)
   ATP + 7 Coenzyme A + 6 Flavin adenine dinucleotide oxidized + 6 H2O + 6 Nicotinamide adenine dinucleotide + Tetradecanoate (n-C14:0) => 7 Acetyl-CoA + AMP + 6 Flavin adenine dinucleotide reduced + 6 H+ + 6 Nicotinamide adenine dinucleotide - reduced + Diphosphate  (cytosol)

Folate biosynthesis
1. Dihydroneopterin aldolase
   Dihydroneopterin => Glycolaldehyde + 2 Amino 4 hydroxy 6 hydroxymethyl 7 8 dihydropteridine  (cytosol)
   Genes: WP_004013186.1

UTP/CTP de novo Synthesis
1. DHORD3, EC 1.3.3.1
   (S)-Dihydroorotate + Menaquinone 6 <=> Orotate + Menaquinol 6  (cytosol)
   Genes: WP_004012505.1

Fatty Acid Degradation
1. Fatty acid  CoA ligase  tetradecanoate
   ATP + Coenzyme A + Tetradecanoate (n-C14:0) => AMP + Diphosphate + Tetradecanoyl-CoA (n-C14:0CoA)  (cytosol)
   Genes: WP_004012200.1 or WP_004012699.1

Respiratory chain
1. FADOX
   Flavin adenine dinucleotide reduced + Menaquinone 6 => Flavin adenine dinucleotide oxidized + Menaquinol 6  (cytosol)

Fructose and mannose metabolism
1. D Fructose 1 phosphate D glyceraldehyde 3 phosphate lyase, EC 4.1.2.13
   D-Fructose 1-phosphate <=> Dihydroxyacetone phosphate + D-Glyceraldehyde  (cytosol)
   Genes: WP_004011568.1 or F4555_RS03110
2. D sorbitol dehydrogenase  D fructose producing, EC 1.1.1.15
   Nicotinamide adenine dinucleotide + D-Sorbitol => D-Fructose + H+ + Nicotinamide adenine dinucleotide - reduced  (cytosol)
   Genes: WP_004012038.1 or WP_004013620.1

Phosphate and sulfur
1. FmnRD dependent monooxygenase  methanesulfonate
   Methanesulfonate + O2 + Flavin mononucleotide reduced => Formaldehyde + FMN + H+ + H2O + Sulfite  (cytosol)
2. Sulfite reductase  NADPH2, EC 1.8.1.2
   4 H+ + 3 Nicotinamide adenine dinucleotide phosphate - reduced + Sulfite => 3 H2O + Hydrogen sulfide + 3 Nicotinamide adenine dinucleotide phosphate  (cytosol)

Membrane bioenergetics
1. FMN reductase  NADPH dependent
   FMN + H+ + Nicotinamide adenine dinucleotide phosphate - reduced => Nicotinamide adenine dinucleotide phosphate + Flavin mononucleotide reduced  (cytosol)
   Genes: F4555_RS00080

Galactose metabolism
1. Galactose 1 phosphate uridylyltransferase, EC 2.7.7.64
   Alpha-D-Galactose 1-phosphate + H+ + UTP <=> Diphosphate + UDPgalactose  (cytosol)
   Genes: F4555_RS10550 or galT

Glyoxylate Metabolism
1. Glyoxalate carboligase, EC 4.1.1.47
   2 Glyoxylate + H+ => 2-Hydroxy-3-oxopropanoate + CO2  (cytosol)
2. Glycerate kinase, EC 2.7.1.31
   ATP + (R)-Glycerate => 3-Phospho-D-glycerate + ADP + H+  (cytosol)
   Genes: F4555_RS04590

Glycogen Metabolism
1. Glycogen hydrolysis by samylases
   1124 H2O + Glycogen (n=1500 repeat units) (glc alpha 1,4/6 glc) => 750 D-Glucose + 375 Maltose  (extracellular space)
   Genes: WP_004012044.1

Glyoxylate and dicarboxylate metabolism
1. Glycolate oxidase, EC 1.1.3.15
   Glycolate + O2 => Glyoxylate + Hydrogen peroxide  (cytosol)
   Genes: WP_004013824.1

Butanoate metabolism
1. HCO3 equilibration reaction, EC 4.2.1.1
   CO2 + H2O <=> H+ + Bicarbonate  (cytosol)
   Genes: none (spontaneous)

Tyrosine metabolism
1. 2-hydroxyhepta-2,4-diene-1,7-dioate isomerase
   2-Hydroxyhepta-2-4-dienedioate <=> 2-Oxohept-3-ene-1,7-dioate  (cytosol)
   Genes: F4555_RS07275

Transport, Outer Membrane
1. 4-hydroxyphenylacetate transport via diffusion (extracellular to periplasm)
   4-Hydroxyphenylacetate [extracellular space] <=> 4-Hydroxyphenylacetate [periplasm]
2. Tetradecanoate transport via facilitated irreversible diffusion (extracellular to periplasm)
   Tetradecanoate (n-C14:0) [extracellular space] => Tetradecanoate (n-C14:0) [periplasm]

Glycine, serine, alanine, and threonine metabolism
1. HSDx, EC 1.1.1.3
   L-Homoserine + Nicotinamide adenine dinucleotide <=> L-Aspartate 4-semialdehyde + H+ + Nicotinamide adenine dinucleotide - reduced  (cytosol)
   Genes: F4555_RS00530

ATP-driven transport
1. L-lysine transport via ABC system, EC 3.6.3.21
   ATP [cytosol] + H2O [cytosol] + L-Lysine [extracellular space] => ADP [cytosol] + H+ [cytosol] + L-Lysine [cytosol] + Phosphate [cytosol]
   Genes: WP_004015093.1

Starch and sucrose metabolism
1. Alpha glucosidase, EC 3.2.1.20
   H2O + Maltose => 2 D-Glucose  (cytosol)
   Genes: WP_004011883.1 or WP_004012861.1 or WP_004013012.1 or WP_004013537.1

Vitamins and Cofactor Biosynthesis
1. 2C-methyl-D-erythritol 2,4 cyclodiphosphate dehydratase
   2-C-methyl-D-erythritol 2,4-cyclodiphosphate + H+ + Ferredoxin (reduced form 4:2) => 1-hydroxy-2-methyl-2-(E)-butenyl 4-diphosphate + H2O + Ferredoxin (oxidized form 4:2)  (cytosol)
   Genes: ispG
2. Phosphopantothenate-cysteine ligase, EC 6.3.2.5
   D-4'-Phosphopantothenate + CTP + L-Cysteine => N-((R)-4-Phosphopantothenoyl)-L-cysteine + CDP + H+ + Phosphate  (cytosol)
   Genes: WP_004012377.1

Energy Metabolism
1. NAD:FAD oxidoreductase
   Flavin adenine dinucleotide reduced + 2 Nicotinamide adenine dinucleotide + Ferredoxin (reduced form 4:2) <=> Flavin adenine dinucleotide oxidized + 2 Nicotinamide adenine dinucleotide - reduced + Ferredoxin (oxidized form 4:2)  (cytosol)

Nicotinate and nicotinamide metabolism
1. NAPRTase, EC 2.4.2.11
   H+ + Nicotinate + 5-Phospho-alpha-D-ribose 1-diphosphate => Nicotinate D-ribonucleotide + Diphosphate  (cytosol)
   Genes: WP_004015094.1

Biomass and maintenance functions
1. Nucleoside-triphosphatase (ATP), EC 3.6.4.9
   ATP + H2O => ADP + H+ + Phosphate  (cytosol)
   Genes: WP_004013189.1 or rsgA or dnaK
2. ATP maintenance requirement, EC 3.6.1.15, 3.6.1.3, 3.6.1.5
   ATP + H2O => ADP + H+ + Phosphate  (cytosol)
   Genes: none (spontaneous)

Nitrite metabolism
1. NTRARz
   Nitrate + Reduced thioredoxin => H2O + Nitrite + Oxidized thioredoxin  (cytosol)
   Genes: F4555_RS09425

Amino acids and related molecules
1. Ornithine carbamoyltransferase, EC 2.1.3.3
   Carbamoyl phosphate + L Ornithine <=> L-Citrulline + H+ + Phosphate  (cytosol)

Sulfur metabolism
1. PAPSSH, EC 3.6.2.2
   H2O + 3'-Phosphoadenylyl sulfate => 2 H+ + Adenosine 3',5'-bisphosphate + Sulfate  (cytosol)
2. Thiosulfate Reductase, EC 2.8.1.3
   2 Reduced glutathione + Thiosulfate <=> Oxidized glutathione + Hydrogen sulfide + Sulfite  (cytosol)

Gluconeogenesis
1. Pyruvate dehydrogenase (lipoamide), EC 1.2.4.1
   H+ + Pyruvate + Lipoamide => CO2 + S-Acetyldihydrolipoamide  (cytosol)
   Genes: lpdA
2. Pyruvate dehydrogenase (dihydrolipoamide) reversible, EC 2.3.1.12
   Coenzyme A + S-Acetyldihydrolipoamide <=> Acetyl-CoA + Dihydrolipoamide  (cytosol)

TCA cycle
1. Pyruvate dehydrogenase (dihydrolipoamide dehydrogenase) reversible, EC 1.8.1.4
   Nicotinamide adenine dinucleotide + Dihydrolipoamide => H+ + Nicotinamide adenine dinucleotide - reduced + Lipoamide  (cytosol)
   Genes: lpdA

Amino Acid Metabolism
1. Pyridoxal-5-phosphate synthase
   Glyceraldehyde 3-phosphate + L-Glutamine + Alpha-D-Ribose 5-phosphate => L-Glutamate + H+ + 3 H2O + Phosphate + Pyridoxal 5'-phosphate  (cytosol)
   Genes: pdxT and pdxS

Respiration
1. Polyphosphate kinase
   ATP + Diphosphate => ADP + Inorganic triphosphate  (cytosol)
   Genes: WP_004013270.1 or WP_004015140.1
2. Polyphosphate kinase
   ATP + Phosphate => ADP + Diphosphate  (cytosol)
   Genes: WP_004015140.1

CoA Biosynthesis
1. 4'-Phosphopantothenate:L-cysteine ligase, EC 6.3.2.5
   D-4'-Phosphopantothenate + ATP + L-Cysteine => N-((R)-4-Phosphopantothenoyl)-L-cysteine + AMP + H+ + Diphosphate  (cytosol)
   Genes: WP_004012377.1

Histidine metabolism
1. Phosphoribosylpyrophosphate synthetase, EC 2.7.6.1
   ATP + Alpha-D-Ribose 5-phosphate <=> AMP + H+ + 5-Phospho-alpha-D-ribose 1-diphosphate  (cytosol)
   Genes: F4555_RS00075

Pentose and glucuronate interconversions
1. RBK Dr, EC 2.7.1.16, 2.7.1.47
   ATP + D-Ribulose => ADP + H+ + D-Ribulose 5-phosphate  (cytosol)
   Genes: WP_004011799.1 or F4555_RS08890

Secondary transporters
1. D sorbitol transport in via proton symport
   H+ [extracellular space] + D-Sorbitol [extracellular space] => H+ [cytosol] + D-Sorbitol [cytosol]

Cofactor Metabolism
1. SHCHCS
   Isochorismate + Succinic semialdehyde => 2-Succinyl-6-hydroxy-2,4-cyclohexadiene-1-carboxylate + Pyruvate  (cytosol)
   Genes: WP_004011593.1

SUC transport
1. Sucrose transport in via ABC transport
   ATP [cytosol] + H2O [cytosol] + Sucrose [extracellular space] => ADP [cytosol] + H+ [cytosol] + Phosphate [cytosol] + Sucrose [cytosol]

Lipopolysaccharide biosynthesis
1. DTDP-4-dehydrorhamnose reductase, EC 1.1.1.133
   DTDP-L-rhamnose + Nicotinamide adenine dinucleotide phosphate <=> DTDP-4-dehydro-6-deoxy-L-mannose + H+ + Nicotinamide adenine dinucleotide phosphate - reduced  (cytosol)
   Genes: WP_004012157.1

Cofactor and Prosthetic Group Metabolism
1. Hydrogen peroxide reductase (thioredoxin), EC 1.11.1.16
   Hydrogen peroxide + Reduced thioredoxin => 2 H2O + Oxidized thioredoxin  (cytosol)
   Genes: (WP_004011706.1 and F4555_RS02120) or (F4555_RS02120 and trxA)

Tryptophan metabolism
1. Tryptophan transaminase, EC 2.6.1.27
   2-Oxoglutarate + L-Tryptophan <=> L-Glutamate + Indolepyruvate  (cytosol)
   Genes: F4555_RS03245 or WP_004013492.1

Aminosugar metabolism
1. UDP-N-acetyl-D-glucosamine 2-epimerase (Hydrolysis), EC 5.1.3.7
   H2O + UDP-N-acetyl-D-glucosamine => N-Acetyl-D-mannosamine + H+ + UDP  (cytosol)
   Genes: WP_004012133.1